Lactobacillus paracasei strain RI-210 (Tjmoutinho/Lactobacillus): Reactions with no subsystem (part 2 of 2)
Organism: Lacticaseibacillus paracasei
295 reactions and 222 genes.

154. CDP-diacylglycerol synthetase (n-C14:1) (rxn08308_c), EC 2.7.7.41
   CTP + 1,2-ditetradec-7-enoyl-sn-glycerol 3-phosphate <=> PPi + H+ + CDP-1,2-ditetradec-7-enoylglycerol  (cytosol)
   Genes: 1597__SBML_DOTjSBML_DOT__peg_._213

155. O3-acetyl-L-serine:thiosulfate 2-amino-2-carboxyethyltransferase (reducing, L-cysteine-forming) (rxn05733_c), EC 2.5.1.47, 2.5.1.49
   H2S2O3 + O-Acetyl-L-serine + trdrd => Acetate + H+ + Sulfite + L-Cysteine + trdox  (cytosol)
   Genes: 1597__SBML_DOTjSBML_DOT__peg_._3055

156. citrate oxaloacetate-lyase (forming acetate from the pro-S carboxymethyl group of citrate) (rxn00265_c), EC 4.1.3.6
   Citrate <=> Acetate + Oxaloacetate  (cytosol)
   Genes: 1597__SBML_DOTjSBML_DOT__peg_._2098 or 1597__SBML_DOTjSBML_DOT__peg_._2099 or 1597__SBML_DOTjSBML_DOT__peg_._2097

157. rxn02687 (rxn02687_c), EC 1.1.1.379, 1.2.1.-
   NAD + (R)-Mandelate <=> NADH + H+ + Benzoylformate  (cytosol)
   Genes: 1597__SBML_DOTjSBML_DOT__peg_._563

158. 4-methyl-pentanoyl-ACP:malonyl-[acyl-carrier-protein] C-acyltransferase (decarboxylating) (rxn05413_c), EC 2.3.1.0
   Malonyl-acyl-carrierprotein- + 4-methyl-pentanoyl-ACP => CO2 + ACP + 6-methyl-3-oxo-heptanoyl-ACP  (cytosol)
   Genes: 1597__SBML_DOTjSBML_DOT__peg_._2278 and 1597__SBML_DOTjSBML_DOT__peg_._2283

159. ATP:sedoheptulose 1-phosphotransferase (rxn02703_c), EC 2.7.1.3
   ATP + Volemulose <=> ADP + Sedoheptulose 1-phosphate  (cytosol)
   Genes: 1597__SBML_DOTjSBML_DOT__peg_._2845

160. reduced-riboflavin:NAD+ oxidoreductase (rxn08521_c), EC 1.5.1.30, 1.5.1.41
   NADH + 2 H+ + Riboflavin <=> NAD + Reduced riboflavin  (cytosol)
   Genes: 1597__SBML_DOTjSBML_DOT__peg_._271

161. 2-Acetolactate carboxy-lyase (rxn02113_c), EC 4.1.1.5
   H+ + ALCTT => CO2 + ACTN  (cytosol)
   Genes: 1597__SBML_DOTjSBML_DOT__peg_._2118

162. NAD kinase (dTTP) (rxn10060_c), EC 2.7.1.23
   NAD + TTP <=> NADP + H+ + dTDP  (cytosol)
   Genes: 1597__SBML_DOTjSBML_DOT__peg_._2535

163. methionyl aminopeptidase (rxn12638_c)
   H2O + gly-pro-L => Glycine + L-Proline  (cytosol)
   Genes: 1597__SBML_DOTjSBML_DOT__peg_._2621 or (1597__SBML_DOTjSBML_DOT__peg_._197 or 1597__SBML_DOTjSBML_DOT__peg_._276)

164. FACOAL150(anteiso) (rxn05248_c), EC 6.2.1.3
   ATP + CoA + fa4 => PPi + AMP + fa4coa  (cytosol)
   Genes: 1597__SBML_DOTjSBML_DOT__peg_._2775

165. lactate oxidation (rxn08792_c), EC 1.1.2.3
   L-Lactate + Ubiquinone-8 => Pyruvate + Ubiquinol-8  (cytosol)
   Genes: 1597__SBML_DOTjSBML_DOT__peg_._1638 or 1597__SBML_DOTjSBML_DOT__peg_._2940 or 1597__SBML_DOTjSBML_DOT__peg_._407 or 1597__SBML_DOTjSBML_DOT__peg_._880

166. 2-Acetolactate pyruvate-lyase (carboxylating) (rxn02185_c), EC 2.2.1.6
   TPP + ALCTT <=> Pyruvate + 2-Hydroxyethyl-ThPP  (cytosol)
   Genes: 1597__SBML_DOTjSBML_DOT__peg_._2117

167. 6-methyl-heptanoyl-ACP:malonyl-[acyl-carrier-protein] C-acyltransferase (decarboxylating) (rxn05417_c), EC 2.3.1.0
   Malonyl-acyl-carrierprotein- + 6-methyl-heptanoyl-ACP => CO2 + ACP + 8-methyl-3-oxo-nonanoyl-ACP  (cytosol)
   Genes: 1597__SBML_DOTjSBML_DOT__peg_._2278 and 1597__SBML_DOTjSBML_DOT__peg_._2283

168. isopentadecanoyl-Diacylglycerol kinase (rxn10256_c), EC 2.7.1.107
   ATP + 1,2-Diisopentadecanoyl-sn-glycerol <=> ADP + 1,2-diisopentadecanoyl-sn-glycerol 3-phosphate  (cytosol)
   Genes: 1597__SBML_DOTjSBML_DOT__peg_._1433

169. isopentadecanoyl-phosphatidate cytidylyltransferase (rxn10223_c), EC 2.7.7.41
   CTP + 1,2-diisopentadecanoyl-sn-glycerol 3-phosphate <=> PPi + H+ + CDP-1,2-diisopentadecanoylglycerol  (cytosol)
   Genes: 1597__SBML_DOTjSBML_DOT__peg_._213

170. Biuret amidohydrolase (rxn03848_c), EC 3.5.1.84
   H2O + H+ + Biuret <=> CO2 + NH3 + Urea  (cytosol)
   Genes: 1597__SBML_DOTjSBML_DOT__peg_._1644

171. D-ribose aldose-ketose-isomerase (rxn00798_c), EC 5.3.1.20
   D-Ribose <=> D-Ribulose  (cytosol)
   Genes: 1597__SBML_DOTjSBML_DOT__peg_._1723

172. diacylglycerol kinase (n-C18:1) (rxn08300_c), EC 2.7.1.107
   ATP + 1,2-Diacyl-sn-glycerol dioctadec-11-enoyl <=> ADP + 1,2-dioctadec-11-enoyl-sn-glycerol 3-phosphate  (cytosol)
   Genes: 1597__SBML_DOTjSBML_DOT__peg_._1433

173. CDP-diacylglycerol synthetase (n-C18:1) (rxn08312_c), EC 2.7.7.41
   CTP + 1,2-dioctadec-11-enoyl-sn-glycerol 3-phosphate <=> PPi + H+ + CDP-1,2-dioctadec-11-enoylglycerol  (cytosol)
   Genes: 1597__SBML_DOTjSBML_DOT__peg_._213

174. diacylglycerol kinase (n-C16:0) (rxn08297_c), EC 2.7.1.107
   ATP + 1,2-Diacyl-sn-glycerol dihexadecanoyl <=> ADP + 1,2-dihexadecanoyl-sn-glycerol 3-phosphate  (cytosol)
   Genes: 1597__SBML_DOTjSBML_DOT__peg_._1433

175. CDP-diacylglycerol synthetase (n-C16:0) (rxn08309_c), EC 2.7.7.41
   CTP + 1,2-dihexadecanoyl-sn-glycerol 3-phosphate <=> PPi + H+ + CDP-1,2-dihexadecanoylglycerol  (cytosol)
   Genes: 1597__SBML_DOTjSBML_DOT__peg_._213

176. isopentadecanoyl-lipoteichoic acid synthesis (n=24), unlinked, D-alanine substituted (rxn10322_c)
   24 ATP + 24 D-Alanine + Isopentadecanoyllipoteichoic acid (n=24), linked, unsubstituted => 24 PPi + 24 AMP + 48 H+ + Isopentadecanoyllipoteichoic acid (n=24), linked, D-alanine substituted  (cytosol)
   Genes: 1597__SBML_DOTjSBML_DOT__peg_._684

177. Undecaprenyl-diphospho-N-acetylmuramoyl-(N-acetylglucosamine)- (rxn03406_c), EC 6.3.1.2
   ATP + NH3 + Undecaprenyl-diphospho-N-acetylmuramoyl-(N-acetylglucosamine)-L-alanyl-D-glutamyl-L-lysyl-D-alanyl-D-alanine => ADP + Phosphate + H+ + Undecaprenyl-diphospho-N-acetylmuramoyl-(N-acetylglucosamine)-L-alanyl-D-glutaminyl-L-lysyl-D-alanyl-D-alanine  (cytosol)
   Genes: 1597__SBML_DOTjSBML_DOT__peg_._284

178. guanylate kinase (GMP:dATP) (rxn09562_c)
   H+ + dATP + GMP <=> GDP + dADP  (cytosol)
   Genes: 1597__SBML_DOTjSBML_DOT__peg_._261

179. rxn03282 (rxn03282_c), EC 1.1.1.1
   NAD + 5beta-Cholestane-3alpha,7alpha,26-triol <=> NADH + H+ + 3alpha,7alpha-Dihydroxy-5beta-cholestan-26-al  (cytosol)
   Genes: 1597__SBML_DOTjSBML_DOT__peg_._1196 or 1597__SBML_DOTjSBML_DOT__peg_._707

180. Isomaltose 6-alpha-D-glucanohydrolase (rxn01259_c), EC 3.2.1.10
   H2O + Brachiose => 2 D-Glucose  (cytosol)
   Genes: 1597__SBML_DOTjSBML_DOT__peg_._1076 or 1597__SBML_DOTjSBML_DOT__peg_._2457

181. RNA transcription (rxn13784_c)
   => RNA transcription  (cytosol)
   Genes: 1597__SBML_DOTjSBML_DOT__peg_._1239 and 1597__SBML_DOTjSBML_DOT__peg_._1240 and 1597__SBML_DOTjSBML_DOT__peg_._1442 and 1597__SBML_DOTjSBML_DOT__peg_._208 and 1597__SBML_DOTjSBML_DOT__peg_._239 and 1597__SBML_DOTjSBML_DOT__peg_._2712 and 1597__SBML_DOTjSBML_DOT__peg_._2713 and 1597__SBML_DOTjSBML_DOT__peg_._2749 and 1597__SBML_DOTjSBML_DOT__peg_._3123

182. N-Methylhexanamide amidohydrolase (rxn02584_c), EC 3.5.1.39
   H2O + N-Methylhexanamide <=> Methanamine + Hexanoate  (cytosol)
   Genes: 1597__SBML_DOTjSBML_DOT__peg_._2515

183. ATP:[protein]-L-tyrosine O-phosphotransferase (receptor-type) (rxn06181_c), EC 2.7.10.1, 2.7.10.2, 2.7.12.1
   ATP + Protein tyrosine <=> ADP + Protein tyrosine phosphate  (cytosol)
   Genes: 1597__SBML_DOTjSBML_DOT__peg_._1528

184. alpha-D-Hexose 1-phosphate 1,6-phosphomutase (rxn02379_c), EC 5.4.2.2
   alpha-D-Hexose 1-phosphate <=> alpha-D-Hexose 6-phosphate  (cytosol)
   Genes: 1597__SBML_DOTjSBML_DOT__peg_._2454

185. Acetyl-CoA:maltose O-acetyltransferase (rxn01133_c), EC 2.3.1.79
   Acetyl-CoA + Maltose => CoA + Acetyl-maltose  (cytosol)
   Genes: 1597__SBML_DOTjSBML_DOT__peg_._2022

186. isotetradecanoyl-lipoteichoic acid synthesis (n=24), unlinked, D-alanine substituted (rxn10321_c)
   24 ATP + 24 D-Alanine + Isotetradecanoyllipoteichoic acid (n=24), linked, unsubstituted => 24 PPi + 24 AMP + 48 H+ + Isotetradecanoyllipoteichoic acid (n=24), linked, D-alanine substituted  (cytosol)
   Genes: 1597__SBML_DOTjSBML_DOT__peg_._684

187. aminopeptidase (rxn12643_c), EC 3.4.13.18
   H2O + Ala-Leu => L-Alanine + L-Leucine  (cytosol)
   Genes: 1597__SBML_DOTjSBML_DOT__peg_._2621 or (1597__SBML_DOTjSBML_DOT__peg_._197 or 1597__SBML_DOTjSBML_DOT__peg_._276)

188. Secondary_alcohol:NAD+ oxidoreductase (rxn05872_c), EC 1.1.1.1
   NAD + Secondary alcohol <=> NADH + H+ + Ketone  (cytosol)
   Genes: 1597__SBML_DOTjSBML_DOT__peg_._1196 or 1597__SBML_DOTjSBML_DOT__peg_._707

189. myristoyl-lipoteichoic acid synthesis (n=24), linked, glucose substituted (rxn10299_c), EC 2.4.1.52
   24 UDP-glucose + Myristoyllipoteichoic acid (n=24), linked, unsubstituted <=> 24 UDP + Myristoyllipoteichoic acid (n=24), linked, glucose substituted  (cytosol)
   Genes: 1597__SBML_DOTjSBML_DOT__peg_._1401 or 1597__SBML_DOTjSBML_DOT__peg_._1402 or 1597__SBML_DOTjSBML_DOT__peg_._2545 or 1597__SBML_DOTjSBML_DOT__peg_._2546

190. FACOAL170(anteiso) (rxn05251_c), EC 6.2.1.3
   ATP + CoA + fa12 => PPi + AMP + fa12coa  (cytosol)
   Genes: 1597__SBML_DOTjSBML_DOT__peg_._2775

191. Protein biosynthesis (rxn13782_c)
   => Protein biosynthesis  (cytosol)
   Genes: (1597__SBML_DOTjSBML_DOT__peg_._2000 or 1597__SBML_DOTjSBML_DOT__peg_._2528) and 1597__SBML_DOTjSBML_DOT__peg_._1017 and 1597__SBML_DOTjSBML_DOT__peg_._1423 and 1597__SBML_DOTjSBML_DOT__peg_._1424 and 1597__SBML_DOTjSBML_DOT__peg_._1429 and 1597__SBML_DOTjSBML_DOT__peg_._1439 and 1597__SBML_DOTjSBML_DOT__peg_._1440 and 1597__SBML_DOTjSBML_DOT__peg_._1461 and 1597__SBML_DOTjSBML_DOT__peg_._1594 and 1597__SBML_DOTjSBML_DOT__peg_._1623 and 1597__SBML_DOTjSBML_DOT__peg_._1625 and 1597__SBML_DOTjSBML_DOT__peg_._1668 and 1597__SBML_DOTjSBML_DOT__peg_._1698 and 1597__SBML_DOTjSBML_DOT__peg_._1705 and 1597__SBML_DOTjSBML_DOT__peg_._1810 and 1597__SBML_DOTjSBML_DOT__peg_._1958 and 1597__SBML_DOTjSBML_DOT__peg_._1963 and 1597__SBML_DOTjSBML_DOT__peg_._2111 and 1597__SBML_DOTjSBML_DOT__peg_._2123 and 1597__SBML_DOTjSBML_DOT__peg_._218 and 1597__SBML_DOTjSBML_DOT__peg_._229 and 1597__SBML_DOTjSBML_DOT__peg_._233 and 1597__SBML_DOTjSBML_DOT__peg_._2353 and 1597__SBML_DOTjSBML_DOT__peg_._2354 and 1597__SBML_DOTjSBML_DOT__peg_._2355 and 1597__SBML_DOTjSBML_DOT__peg_._250 and 1597__SBML_DOTjSBML_DOT__peg_._2568 and 1597__SBML_DOTjSBML_DOT__peg_._257 and 1597__SBML_DOTjSBML_DOT__peg_._2716 and 1597__SBML_DOTjSBML_DOT__peg_._2717 and 1597__SBML_DOTjSBML_DOT__peg_._2723 and 1597__SBML_DOTjSBML_DOT__peg_._2724 and 1597__SBML_DOTjSBML_DOT__peg_._2725 and 1597__SBML_DOTjSBML_DOT__peg_._2726 and 1597__SBML_DOTjSBML_DOT__peg_._2727 and 1597__SBML_DOTjSBML_DOT__peg_._2728 and 1597__SBML_DOTjSBML_DOT__peg_._2729 and 1597__SBML_DOTjSBML_DOT__peg_._2730 and 1597__SBML_DOTjSBML_DOT__peg_._2731 and 1597__SBML_DOTjSBML_DOT__peg_._2732 and 1597__SBML_DOTjSBML_DOT__peg_._2733 and 1597__SBML_DOTjSBML_DOT__peg_._2734 and 1597__SBML_DOTjSBML_DOT__peg_._2735 and 1597__SBML_DOTjSBML_DOT__peg_._2736 and 1597__SBML_DOTjSBML_DOT__peg_._2737 and 1597__SBML_DOTjSBML_DOT__peg_._2738 and 1597__SBML_DOTjSBML_DOT__peg_._2739 and 1597__SBML_DOTjSBML_DOT__peg_._2740 and 1597__SBML_DOTjSBML_DOT__peg_._2741 and 1597__SBML_DOTjSBML_DOT__peg_._2742 and 1597__SBML_DOTjSBML_DOT__peg_._2746 and 1597__SBML_DOTjSBML_DOT__peg_._2747 and 1597__SBML_DOTjSBML_DOT__peg_._2748 and 1597__SBML_DOTjSBML_DOT__peg_._2750 and 1597__SBML_DOTjSBML_DOT__peg_._2764 and 1597__SBML_DOTjSBML_DOT__peg_._2765 and 1597__SBML_DOTjSBML_DOT__peg_._277 and 1597__SBML_DOTjSBML_DOT__peg_._279 and 1597__SBML_DOTjSBML_DOT__peg_._2922 and 1597__SBML_DOTjSBML_DOT__peg_._2944 and 1597__SBML_DOTjSBML_DOT__peg_._3003 and 1597__SBML_DOTjSBML_DOT__peg_._3009 and 1597__SBML_DOTjSBML_DOT__peg_._303 and 1597__SBML_DOTjSBML_DOT__peg_._304 and 1597__SBML_DOTjSBML_DOT__peg_._3108 and 1597__SBML_DOTjSBML_DOT__peg_._3110 and 1597__SBML_DOTjSBML_DOT__peg_._3122 and 1597__SBML_DOTjSBML_DOT__peg_._328 and 1597__SBML_DOTjSBML_DOT__peg_._329 and 1597__SBML_DOTjSBML_DOT__peg_._334 and 1597__SBML_DOTjSBML_DOT__peg_._361 and 1597__SBML_DOTjSBML_DOT__peg_._390 and 1597__SBML_DOTjSBML_DOT__peg_._400 and 1597__SBML_DOTjSBML_DOT__peg_._427 and 1597__SBML_DOTjSBML_DOT__peg_._699

192. D-Mannitol-1-phosphate:NAD+ 5-oxidoreductase (rxn00546_c), EC 1.1.1.17
   NAD + D-mannitol-1-phosphate <=> NADH + H+ + D-fructose-6-phosphate  (cytosol)
   Genes: (1597__SBML_DOTjSBML_DOT__peg_._1776 or 1597__SBML_DOTjSBML_DOT__peg_._58) or (1597__SBML_DOTjSBML_DOT__peg_._1776 or 1597__SBML_DOTjSBML_DOT__peg_._58)

193. ITP:D-fructose-6-phosphate 1-phosphotransferase (rxn00557_c), EC 2.7.1.11
   ITP + D-fructose-6-phosphate <=> H+ + IDP + D-fructose-1,6-bisphosphate  (cytosol)
   Genes: 1597__SBML_DOTjSBML_DOT__peg_._2236

194. UTP:D-fructose-6-phosphate 1-phosphotransferase (rxn00556_c), EC 2.7.1.11
   UTP + D-fructose-6-phosphate <=> UDP + H+ + D-fructose-1,6-bisphosphate  (cytosol)
   Genes: 1597__SBML_DOTjSBML_DOT__peg_._2236

195. ADP:D-fructose-6-phosphate 1-phosphotransferase (rxn04043_c), EC 2.7.1.146
   ADP + D-fructose-6-phosphate <=> AMP + 2 H+ + D-fructose-1,6-bisphosphate  (cytosol)
   Genes: 1597__SBML_DOTjSBML_DOT__peg_._169

196. CTP:D-fructose-6-phosphate 1-phosphotransferase (rxn00554_c), EC 2.7.1.11
   CTP + D-fructose-6-phosphate <=> H+ + CDP + D-fructose-1,6-bisphosphate  (cytosol)
   Genes: 1597__SBML_DOTjSBML_DOT__peg_._2236

197. D-mannose-6-phosphate aldose-ketose-isomerase (rxn00559_c), EC 5.3.1.8
   D-mannose-6-phosphate <=> D-fructose-6-phosphate  (cytosol)
   Genes: 1597__SBML_DOTjSBML_DOT__peg_._514

198. D-glucose-6-phosphate aldose-ketose-isomerase (rxn00558_c), EC 5.3.1.9
   D-glucose-6-phosphate <=> D-fructose-6-phosphate  (cytosol)
   Genes: 1597__SBML_DOTjSBML_DOT__peg_._2156 or 1597__SBML_DOTjSBML_DOT__peg_._2582

199. 12-methyl-tridecanoyl-ACP:malonyl-[acyl-carrier-protein] C-acyltransferase (decarboxylating) (rxn05429_c), EC 2.3.1.0
   Malonyl-acyl-carrierprotein- + 12-methyl-tridecanoyl-ACP => CO2 + ACP + 14-methyl-3-oxo-pentadecanoyl-ACP  (cytosol)
   Genes: 1597__SBML_DOTjSBML_DOT__peg_._2278 and 1597__SBML_DOTjSBML_DOT__peg_._2283

200. isohexadecanoyl-Diacylglycerol kinase (rxn10258_c), EC 2.7.1.107
   ATP + 1,2-Diisohexadecanoyl-sn-glycerol <=> ADP + 1,2-diisohexadecanoyl-sn-glycerol 3-phosphate  (cytosol)
   Genes: 1597__SBML_DOTjSBML_DOT__peg_._1433

201. isohexadecanoyl-phosphatidate cytidylyltransferase (rxn10225_c), EC 2.7.7.41
   CTP + 1,2-diisohexadecanoyl-sn-glycerol 3-phosphate <=> PPi + H+ + CDP-1,2-diisohexadecanoylglycerol  (cytosol)
   Genes: 1597__SBML_DOTjSBML_DOT__peg_._213

202. palmitoyl-lipoteichoic acid synthesis (n=24), unlinked, D-alanine substituted (rxn10316_c)
   24 ATP + 24 D-Alanine + Palmitoyllipoteichoic acid (n=24), linked, unsubstituted => 24 PPi + 24 AMP + 48 H+ + Palmitoyllipoteichoic acid (n=24), linked, D-alanine substituted  (cytosol)
   Genes: 1597__SBML_DOTjSBML_DOT__peg_._684

203. isohexadecanoyl-lipoteichoic acid synthesis (n=24), unlinked, D-alanine substituted (rxn10324_c)
   24 ATP + 24 D-Alanine + Isohexadecanoyllipoteichoic acid (n=24), linked, unsubstituted => 24 PPi + 24 AMP + 48 H+ + Isohexadecanoyllipoteichoic acid (n=24), linked, D-alanine substituted  (cytosol)
   Genes: 1597__SBML_DOTjSBML_DOT__peg_._684

204. fatty-acid--CoA ligase (hexadecenoate), peroxisomal (rxn09450_c)
   ATP + CoA + hexadecenoate => PPi + AMP + Hexadecenoyl-CoA  (cytosol)
   Genes: 1597__SBML_DOTjSBML_DOT__peg_._2775

205. Maltodextrin glucosidase (dextrin) (rxn09989_c)
   5 H2O + Dextrin => 6 D-Glucose  (cytosol)
   Genes: 1597__SBML_DOTjSBML_DOT__peg_._1076 or 1597__SBML_DOTjSBML_DOT__peg_._2457

206. anteisopentadecanoyl-lipoteichoic acid synthesis (n=24), linked, glucose substituted (rxn10305_c), EC 2.4.1.52
   24 UDP-glucose + Anteisopentadecanoyllipoteichoic acid (n=24), linked, unsubstituted <=> 24 UDP + Anteisopentadecanoyllipoteichoic acid (n=24), linked, glucose substituted  (cytosol)
   Genes: 1597__SBML_DOTjSBML_DOT__peg_._1401 or 1597__SBML_DOTjSBML_DOT__peg_._1402 or 1597__SBML_DOTjSBML_DOT__peg_._2545 or 1597__SBML_DOTjSBML_DOT__peg_._2546

207. UDPglucosamine 4-epimerase (rxn02737_c), EC 5.1.3.16
   UDP-glucosamine <=> UDP-galactosamine  (cytosol)
   Genes: 1597__SBML_DOTjSBML_DOT__peg_._1797 or 1597__SBML_DOTjSBML_DOT__peg_._837

208. Arbutin 6-phosphate glucohydrolase (rxn08025_c), EC 3.2.1.86
   H2O + Arbutin-6P <=> D-glucose-6-phosphate + Quinol  (cytosol)
   Genes: 1597__SBML_DOTjSBML_DOT__peg_._1062 or 1597__SBML_DOTjSBML_DOT__peg_._1157 or 1597__SBML_DOTjSBML_DOT__peg_._1352 or 1597__SBML_DOTjSBML_DOT__peg_._1790 or 1597__SBML_DOTjSBML_DOT__peg_._2605 or 1597__SBML_DOTjSBML_DOT__peg_._461

209. 6-phospho-beta-glucosidase (rxn09992_c)
   H2O + Salicin-6P => D-glucose-6-phosphate + Saligenin  (cytosol)
   Genes: 1597__SBML_DOTjSBML_DOT__peg_._1062 or 1597__SBML_DOTjSBML_DOT__peg_._1157 or 1597__SBML_DOTjSBML_DOT__peg_._1352 or 1597__SBML_DOTjSBML_DOT__peg_._1790 or 1597__SBML_DOTjSBML_DOT__peg_._2605 or 1597__SBML_DOTjSBML_DOT__peg_._461

210. ATP:erythritol 4-phosphotransferase (rxn01754_c), EC 2.7.1.27
   ATP + Phycite <=> ADP + D-Erythritol 4-phosphate  (cytosol)
   Genes: 1597__SBML_DOTjSBML_DOT__peg_._1053 or 1597__SBML_DOTjSBML_DOT__peg_._840

211. 3-Oxooctodecanoyl-ACP:malonyl-[acyl-carrier-protein] C-acyltransferase (decarboxylating) (rxn05460_c), EC 2.3.1.0
   hexadecanoyl-acp + Malonyl-acyl-carrierprotein- => CO2 + ACP + 3-Oxooctodecanoyl-ACP  (cytosol)
   Genes: 1597__SBML_DOTjSBML_DOT__peg_._2278 and 1597__SBML_DOTjSBML_DOT__peg_._2283

212. rxn04132 (rxn04132_c)
   H2O + 5-Hydroxyisourate => CO2 + H+ + (R)-Allantoin  (cytosol)

213. L-Lactate dehydrogenase (menaquinone) (rxn08793_c), EC 1.1.2.3
   L-Lactate + Menaquinone 8 => Pyruvate + Menaquinol 8  (cytosol)
   Genes: 1597__SBML_DOTjSBML_DOT__peg_._1638 or 1597__SBML_DOTjSBML_DOT__peg_._2940 or 1597__SBML_DOTjSBML_DOT__peg_._407 or 1597__SBML_DOTjSBML_DOT__peg_._880

214. ATP:viomycin O-phosphotransferase (rxn02576_c), EC 2.7.1.103
   ATP + Viomycin <=> ADP + H+ + O-Phosphoviomycin  (cytosol)
   Genes: 1597__SBML_DOTjSBML_DOT__peg_._1433

215. anteisopentadecanoyl-Diacylglycerol kinase (rxn10257_c), EC 2.7.1.107
   ATP + 1,2-Dianteisopentadecanoyl-sn-glycerol <=> ADP + 1,2-dianteisopentadecanoyl-sn-glycerol 3-phosphate  (cytosol)
   Genes: 1597__SBML_DOTjSBML_DOT__peg_._1433

216. anteisopentadecanoyl-phosphatidate cytidylyltransferase (rxn10224_c), EC 2.7.7.41
   CTP + 1,2-dianteisopentadecanoyl-sn-glycerol 3-phosphate <=> PPi + H+ + CDP-1,2-dianteisopentadecanoylglycerol  (cytosol)
   Genes: 1597__SBML_DOTjSBML_DOT__peg_._213

217. anteisopentadecanoyl-lipoteichoic acid synthesis (n=24), unlinked, D-alanine substituted (rxn10323_c)
   24 ATP + 24 D-Alanine + Anteisopentadecanoyllipoteichoic acid (n=24), linked, unsubstituted => 24 PPi + 24 AMP + 47 H+ + Anteisopentadecanoyllipoteichoic acid (n=24), linked, D-alanine substituted  (cytosol)
   Genes: 1597__SBML_DOTjSBML_DOT__peg_._684

218. Se-Adenosylselenohomocysteine hydrolase (rxn03378_c), EC 3.3.1.1
   H2O + Se-Adenosylselenohomocysteine <=> Adenosine + Selenohomocysteine  (cytosol)
   Genes: 1597__SBML_DOTjSBML_DOT__peg_._1298

219. ATP:protein-L-histidine N(pi)-phosphotransferase (rxn06197_c), EC 2.7.13.1
   ATP + Protein histidine <=> ADP + H+ + Protein N-pros-phosphohistidine  (cytosol)
   Genes: 1597__SBML_DOTjSBML_DOT__peg_._1141 or 1597__SBML_DOTjSBML_DOT__peg_._629

220. FACOAL140(ISO) (rxn05247_c), EC 6.2.1.3
   ATP + CoA + fa1 => PPi + AMP + fa1coa  (cytosol)
   Genes: 1597__SBML_DOTjSBML_DOT__peg_._2775

221. isotetradecanoyl-lipoteichoic acid synthesis (n=24), linked, glucose substituted (rxn10303_c), EC 2.4.1.52
   24 UDP-glucose + Isotetradecanoyllipoteichoic acid (n=24), linked, unsubstituted <=> 24 UDP + Isotetradecanoyllipoteichoic acid (n=24), linked, glucose substituted  (cytosol)
   Genes: 1597__SBML_DOTjSBML_DOT__peg_._1401 or 1597__SBML_DOTjSBML_DOT__peg_._1402 or 1597__SBML_DOTjSBML_DOT__peg_._2545 or 1597__SBML_DOTjSBML_DOT__peg_._2546

222. rxn06750 (rxn06750_c), EC 2.4.99.8
   CMP-N-acetylneuraminate + GM2 <=> CMP + H+ + GD2  (cytosol)
   Genes: 1597__SBML_DOTjSBML_DOT__peg_._268

223. PPTT (rxn03892_c), EC 2.5.1.-, 2.5.1.33
   Isopentenyldiphosphate + pendp => PPi + H+ + all-trans-Hexaprenyl diphosphate  (cytosol)
   Genes: (1597__SBML_DOTjSBML_DOT__peg_._1140 or 1597__SBML_DOTjSBML_DOT__peg_._2983) or 1597__SBML_DOTjSBML_DOT__peg_._2984

224. trans-hexaprenyltranstransferase (rxn03891_c), EC 2.5.1.-, 2.5.1.30
   Isopentenyldiphosphate + all-trans-Hexaprenyl diphosphate => PPi + H+ + all-trans-Heptaprenyl diphosphate  (cytosol)
   Genes: (1597__SBML_DOTjSBML_DOT__peg_._1140 or 1597__SBML_DOTjSBML_DOT__peg_._2983) and 1597__SBML_DOTjSBML_DOT__peg_._2984

225. rxn12008 (rxn12008_c), EC 2.5.1.-
   Isopentenyldiphosphate + all-trans-Heptaprenyl diphosphate => PPi + H+ + Farnesylfarnesylgeraniol  (cytosol)

226. [Protein]-L-serine epimerase (rxn06870_c), EC 5.1.1.16
   Protein serine <=> [Protein]-D-serine  (cytosol)
   Genes: 1597__SBML_DOTjSBML_DOT__peg_._681

227. FACOAL170(ISO) (rxn05252_c), EC 6.2.1.3
   ATP + CoA + fa11 => PPi + AMP + fa11coa  (cytosol)
   Genes: 1597__SBML_DOTjSBML_DOT__peg_._2775

228. CMP-N-acetylneuraminate:alpha-N-acetylneuraminyl-2,3-beta-D-galactoside alpha-2,8-N-acetylneuraminyltransferase (rxn06728_c), EC 2.4.99.8
   CMP-N-acetylneuraminate + alpha-N-Acetylneuraminyl-2,3-beta-D-galactosyl-R <=> CMP + H+ + alpha-N-Acetylneuraminyl-2,8-alpha-N-acetylneuraminyl-2,3-beta-D- galactosyl-R  (cytosol)
   Genes: 1597__SBML_DOTjSBML_DOT__peg_._268

229. S-Methyl-3-phospho-1-thio-D-glycerate phosphohydrolase (rxn03002_c), EC 3.1.3.14
   H2O + S-Methyl-3-phospho-1-thio-D-glycerate <=> Phosphate + H+ + S-Methyl-1-thio-D-glycerate  (cytosol)
   Genes: 1597__SBML_DOTjSBML_DOT__peg_._726

230. isohexadecanoyl-lipoteichoic acid synthesis (n=24), linked, glucose substituted (rxn10306_c), EC 2.4.1.52
   24 UDP-glucose + Isohexadecanoyllipoteichoic acid (n=24), linked, unsubstituted <=> 24 UDP + Isohexadecanoyllipoteichoic acid (n=24), linked, glucose substituted  (cytosol)
   Genes: 1597__SBML_DOTjSBML_DOT__peg_._1401 or 1597__SBML_DOTjSBML_DOT__peg_._1402 or 1597__SBML_DOTjSBML_DOT__peg_._2545 or 1597__SBML_DOTjSBML_DOT__peg_._2546

231. Lysolecithin 2,3-acylmutase (rxn02391_c), EC 5.4.1.1
   3-Lysolecithin <=> 2-Lysolecithin  (cytosol)
   Genes: 1597__SBML_DOTjSBML_DOT__peg_._2416 or 1597__SBML_DOTjSBML_DOT__peg_._2488

232. FACOAL150(ISO) (rxn05249_c), EC 6.2.1.3
   ATP + CoA + fa3 => PPi + AMP + fa3coa  (cytosol)
   Genes: 1597__SBML_DOTjSBML_DOT__peg_._2775

233. CoA,glutathione:NADP+ oxidoreductase (disulfide-forming) (rxn03980_c), EC 1.8.1.10
   NADP + CoA + GSH <=> NADPH + CoA-glutathione  (cytosol)
   Genes: 1597__SBML_DOTjSBML_DOT__peg_._648

234. Dihydrolipoamide:NAD+ oxidoreductase (rxn01241_c), EC 1.8.1.4
   NAD + Dihydrolipoamide <=> NADH + H+ + Lipoamide  (cytosol)
   Genes: 1597__SBML_DOTjSBML_DOT__peg_._1501 or 1597__SBML_DOTjSBML_DOT__peg_._1639

235. 2-oxoglutarate:[dihydrolipoyllysine-residue succinyltransferase]-lipoyllysine 2-oxidoreductase (decarboxylating, acceptor-succinylating) (rxn01243_c), EC 1.2.4.2
   2-Oxoglutarate + H+ + Lipoamide <=> CO2 + S-Succinyldihydrolipoamide  (cytosol)
   Genes: 1597__SBML_DOTjSBML_DOT__peg_._14

236. diacylglycerol kinase (n-C12:0) (rxn08294_c), EC 2.7.1.107
   ATP + 1,2-Diacyl-sn-glycerol didodecanoyl <=> ADP + 1,2-didodecanoyl-sn-glycerol 3-phosphate  (cytosol)
   Genes: 1597__SBML_DOTjSBML_DOT__peg_._1433

237. CDP-diacylglycerol synthetase (n-C12:0) (rxn08306_c), EC 2.7.7.41
   CTP + 1,2-didodecanoyl-sn-glycerol 3-phosphate <=> PPi + H+ + CDP-1,2-didodecanoylglycerol  (cytosol)
   Genes: 1597__SBML_DOTjSBML_DOT__peg_._213

238. 6-phospho-beta-D-glucosyl-(1->4)-D-glucose 6-phosphoglucohydrolase (rxn00608_c), EC 3.2.1.86
   H2O + cellobiose 6-phoshate => D-Glucose + D-glucose-6-phosphate  (cytosol)
   Genes: (1597__SBML_DOTjSBML_DOT__peg_._1062 or 1597__SBML_DOTjSBML_DOT__peg_._1157 or 1597__SBML_DOTjSBML_DOT__peg_._1352 or 1597__SBML_DOTjSBML_DOT__peg_._1790 or 1597__SBML_DOTjSBML_DOT__peg_._2605 or 1597__SBML_DOTjSBML_DOT__peg_._461) or (1597__SBML_DOTjSBML_DOT__peg_._1062 or 1597__SBML_DOTjSBML_DOT__peg_._1157 or 1597__SBML_DOTjSBML_DOT__peg_._1352 or 1597__SBML_DOTjSBML_DOT__peg_._1790 or 1597__SBML_DOTjSBML_DOT__peg_._2605 or 1597__SBML_DOTjSBML_DOT__peg_._461)

239. Undecaprenyl-diphospho-N-acetylmuramoyl-(N-acetylglucosamine)- (rxn03409_c), EC 6.3.1.2
   ATP + NH3 + Undecaprenyl-diphospho-N-acetylmuramoyl--N-acetylglucosamine-L-ala-D-glu-meso-2-6-diaminopimeloyl-D-ala-D-ala => ADP + Phosphate + H+ + Undecaprenyl-diphospho-N-acetylmuramoyl-(N-acetylglucosamine)-L-alanyl-D-glutaminyl-meso-2,6-diaminopimeloyl-D-alanyl-D-alanine  (cytosol)
   Genes: 1597__SBML_DOTjSBML_DOT__peg_._284

240. rxn03931 (rxn03931_c), EC 3.7.1.-
   H2O + DKDI => H+ + DKH  (cytosol)
   Genes: 1597__SBML_DOTjSBML_DOT__peg_._1045

241. ATP:5-dehydro-2-deoxy-D-gluconate 6-phosphotransferase (rxn03932_c)
   ATP + DKH <=> ADP + H+ + DKHP  (cytosol)
   Genes: 1597__SBML_DOTjSBML_DOT__peg_._1046 and 1597__SBML_DOTjSBML_DOT__peg_._1047

242. adenylate kinase (Inorganic triphosphate) (rxn10052_c)
   AMP + Triphosphate <=> ADP + PPi  (cytosol)
   Genes: 1597__SBML_DOTjSBML_DOT__peg_._2744

243. rxn04133 (rxn04133_c)
   H2O + 5-Hydroxyisourate => CO2 + H+ + Allantoin  (cytosol)

244. 8-methyl-nonanoyl-ACP:malonyl-[acyl-carrier-protein] C-acyltransferase (decarboxylating) (rxn05421_c), EC 2.3.1.0
   Malonyl-acyl-carrierprotein- + 8-methyl-nonanoyl-ACP => CO2 + ACP + 10-methyl-3-oxo-undecanoyl-ACP  (cytosol)
   Genes: 1597__SBML_DOTjSBML_DOT__peg_._2278 and 1597__SBML_DOTjSBML_DOT__peg_._2283

245. hydrogen peroxide reductase (thioredoxin) (rxn09296_c), EC 1.11.1.-
   H2O2 + trdrd => 2 H2O + trdox  (cytosol)
   Genes: Thioredoxin or Thioredoxin

246. Cystathionine L-homocysteine-lyase (deaminating) (rxn00950_c), EC 4.4.1.8
   H2O + Cystathionine => NH3 + Pyruvate + Homocysteine  (cytosol)
   Genes: 1597__SBML_DOTjSBML_DOT__peg_._2543

247. isotetradecanoyl-Diacylglycerol kinase (rxn10255_c), EC 2.7.1.107
   ATP + 1,2-Diisotetradecanoyl-sn-glycerol <=> ADP + 1,2-diisotetradecanoyl-sn-glycerol 3-phosphate  (cytosol)
   Genes: 1597__SBML_DOTjSBML_DOT__peg_._1433

248. isotetradecanoyl-phosphatidate cytidylyltransferase (rxn10222_c), EC 2.7.7.41
   CTP + 1,2-diisotetradecanoyl-sn-glycerol 3-phosphate <=> PPi + H+ + CDP-1,2-diisotetradecanoylglycerol  (cytosol)
   Genes: 1597__SBML_DOTjSBML_DOT__peg_._213

249. S-Alkyl-L-cysteine S-oxide alkyl-sulfenate-lyase (rxn06517_c), EC 4.4.1.4
   S-Alkyl-L-cysteine S-oxide <=> Dehydroalanine + Alkyl sulfenate  (cytosol)
   Genes: 1597__SBML_DOTjSBML_DOT__peg_._2543

250. fatty-acid--CoA ligase (octadecenoate) (rxn09448_c)
   ATP + CoA + octadecenoate => PPi + AMP + Octadecenoyl-CoA  (cytosol)
   Genes: 1597__SBML_DOTjSBML_DOT__peg_._2775

251. diacylglycerol kinase (n-C14:0) (rxn08295_c), EC 2.7.1.107
   ATP + 1,2-Diacyl-sn-glycerol ditetradecanoyl <=> ADP + 1,2-ditetradecanoyl-sn-glycerol 3-phosphate  (cytosol)
   Genes: 1597__SBML_DOTjSBML_DOT__peg_._1433

252. CDP-diacylglycerol synthetase (n-C14:0) (rxn08307_c), EC 2.7.7.41
   CTP + 1,2-ditetradecanoyl-sn-glycerol 3-phosphate <=> PPi + H+ + CDP-1,2-ditetradecanoylglycerol  (cytosol)
   Genes: 1597__SBML_DOTjSBML_DOT__peg_._213

253. 2-dehydropantoate formaldehyde-lyase (3-methyl-2-oxobutanoate-forming) (rxn00905_c), EC 2.1.2.11, 4.1.2.12
   2-Dehydropantoate <=> Formaldehyde + 3-Methyl-2-oxobutanoate  (cytosol)
   Genes: 1597__SBML_DOTjSBML_DOT__peg_._431

254. formaldehyde:NAD+ oxidoreductase (mycothiol-formylating) (rxn03618_c), EC 1.2.1.-, 1.2.1.66
   NAD + Formaldehyde + Mycothiol <=> NADH + H+ + S-Formylmycothiol  (cytosol)
   Genes: 1597__SBML_DOTjSBML_DOT__peg_._563

255. 10-methyl-undecanoyl-ACP:malonyl-[acyl-carrier-protein] C-acyltransferase (decarboxylating) (rxn05425_c), EC 2.3.1.0
   Malonyl-acyl-carrierprotein- + 10-methyl-undecanoyl-ACP => CO2 + ACP + 12-methyl-3-oxo-tridecanoyl-ACP  (cytosol)
   Genes: 1597__SBML_DOTjSBML_DOT__peg_._2278 and 1597__SBML_DOTjSBML_DOT__peg_._2283

256. 4-(phosphonooxy)threonine:NAD oxidoreductase (rxn11663_c), EC 1.1.1.262
   NAD + 4-(Phosphonooxy)-threonine <=> NADH + CO2 + 3-Amino-2-oxopropyl phosphate  (cytosol)
   Genes: 1597__SBML_DOTjSBML_DOT__peg_._1382

257. diacylglycerol kinase (n-C16:1) (rxn08298_c), EC 2.7.1.107
   ATP + 1,2-Diacyl-sn-glycerol dihexadec-9-enoyl <=> ADP + 1,2-dihexadec-9-enoyl-sn-glycerol 3-phosphate  (cytosol)
   Genes: 1597__SBML_DOTjSBML_DOT__peg_._1433

258. CDP-diacylglycerol synthetase (n-C16:1) (rxn08310_c), EC 2.7.7.41
   CTP + 1,2-dihexadec-9-enoyl-sn-glycerol 3-phosphate <=> PPi + H+ + CDP-1,2-dihexadec-9-enoylglycerol  (cytosol)
   Genes: 1597__SBML_DOTjSBML_DOT__peg_._213

259. CDP-glycerol:poly(glycerophosphate) glycerophosphotransferase (rxn10192_c), EC 2.7.8.12
   45 CDPglycerol + N-Acetyl-beta-D-mannosaminyl-1,4-N-acetyl-D- glucosaminyldiphosphoundecaprenol => 45 CMP + 45 H+ + Prenol-45n teichoic acid  (cytosol)

260. Poly(glycerol-phosphate) alpha-glucosyltransferase (rxn10193_c), EC 2.4.1.52
   45 UDP-glucose + Prenol-45n teichoic acid <=> 45 UDP + Prenol-45n teichoic acid-glucose substituted  (cytosol)
   Genes: 1597__SBML_DOTjSBML_DOT__peg_._1401 or 1597__SBML_DOTjSBML_DOT__peg_._1402 or 1597__SBML_DOTjSBML_DOT__peg_._2545 or 1597__SBML_DOTjSBML_DOT__peg_._2546

261. D-alanine-poly(phosphoribitol) ligase (rxn10191_c), EC 6.1.1.13
   45 ATP + 45 D-Alanine + Prenol-45n teichoic acid => 45 PPi + 45 AMP + 90 H+ + Prenol-45n teichoic acid-alanine substituted  (cytosol)
   Genes: 1597__SBML_DOTjSBML_DOT__peg_._684 and 1597__SBML_DOTjSBML_DOT__peg_._686 and 1597__SBML_DOTjSBML_DOT__peg_._687

262. 2-octaprenyl-6-methoxyphenol hydroxylase (rxn12224_c)
   O2 + 2-Octaprenyl-6-methoxyphenol => H2O + 2-Octaprenyl-6-methoxy-1,4-benzoquinone  (cytosol)

263. Lysophospholipase L1 (2-acylglycerophosphoglycerol, n-C18:0) (periplasm) (rxn08815_c), EC 3.1.1.5
   H+ + ocdca + Glycerophosphoglycerol => H2O + 1-Acyl-sn-glycero-3-phosphoglycerol octadecanoyl  (cytosol)

264. Phospholipase A2 (phosphatidylglycerol, n-C18:0) (periplasm) (rxn09163_c), EC 3.1.1.4
   H+ + ocdca + 1-Acyl-sn-glycero-3-phosphoglycerol octadecanoyl => H2O + Phosphatidylglycerol dioctadecanoyl  (cytosol)

265. stearoyl-cardiolipin synthase (rxn10336_c)
   2 Phosphatidylglycerol dioctadecanoyl => Glycerol + Stearoylcardiolipin (B. subtilis)  (cytosol)

266. 2-octaprenylphenol hydroxylase (rxn12225_c)
   O2 + 2 2-Octaprenylphenol => 2 2-Octaprenyl-6-hydroxyphenol  (cytosol)

267. stearoyl-UDP-glucosyltransferase (monoglucosyl) (rxn10282_c)
   UDP-glucose + 1,2-Diacyl-sn-glycerol dioctadecanoyl => UDP + Monoglucosyl-1,2 distearoylglycerol  (cytosol)

268. stearoyl-UDP-glucosyltransferase (diglucosyl) (rxn10273_c)
   UDP-glucose + Monoglucosyl-1,2 distearoylglycerol => UDP + Diglucosyl-1,2 distearoylglycerol  (cytosol)

269. stearoyl-lipoteichoic acid synthesis (n=24), linked, unsubstituted (rxn10291_c), EC 2.7.8.12
   24 CDPglycerol + Diglucosyl-1,2 distearoylglycerol => 24 CMP + 24 H+ + Stearoyllipoteichoic acid (n=24), linked, unsubstituted  (cytosol)

270. stearoyl-lipoteichoic acid synthesis (n=24), linked, glucose substituted (rxn10300_c), EC 2.4.1.52
   24 UDP-glucose + Stearoyllipoteichoic acid (n=24), linked, unsubstituted <=> 24 UDP + Stearoyllipoteichoic acid (n=24), linked, glucose substituted  (cytosol)
   Genes: 1597__SBML_DOTjSBML_DOT__peg_._1401 or 1597__SBML_DOTjSBML_DOT__peg_._1402 or 1597__SBML_DOTjSBML_DOT__peg_._2545 or 1597__SBML_DOTjSBML_DOT__peg_._2546

271. stearoyl-lipoteichoic acid synthesis (n=24), unlinked, D-alanine substituted (rxn10318_c)
   24 ATP + 24 D-Alanine + Stearoyllipoteichoic acid (n=24), linked, unsubstituted => 24 PPi + 24 AMP + 48 H+ + Stearoyllipoteichoic acid (n=24), linked, D-alanine substituted  (cytosol)
   Genes: 1597__SBML_DOTjSBML_DOT__peg_._684

272. stearoyl-lipoteichoic acid synthesis (n=24), linked, N-acetylglucosamine substituted (rxn10309_c), EC 2.7.8.-
   24 UDP-N-acetylglucosamine + Stearoyllipoteichoic acid (n=24), linked, unsubstituted => 24 UDP + Stearoyllipoteichoic acid (n=24), linked, N-acetyl-D-glucosamine  (cytosol)

273. Lysophospholipase L2 (2-acylglycerophosphoethanolamine, n-C18:0) (rxn08843_c), EC 3.1.1.5
   H+ + Glycerophosphoethanolamine + ocdca => H2O + 2-Acyl-sn-glycero-3-phosphoethanolamine (n-C18:0)  (cytosol)

274. Phospholipase A1 (phosphatidylethanolamine, n-C18:0) (periplasm) (rxn09135_c), EC 3.1.1.32
   H+ + ocdca + 2-Acyl-sn-glycero-3-phosphoethanolamine (n-C18:0) => H2O + phosphatidylethanolamine dioctadecanoyl  (cytosol)

275. isoheptadecanoyl-UDP-glucosyltransferase (monoglucosyl) (rxn10283_c)
   UDP-glucose + 1,2-Diisoheptadecanoyl-sn-glycerol => UDP + Monoglucosyl-1,2 diisoheptadecanoylglycerol  (cytosol)

276. isoheptadecanoyl-UDP-glucosyltransferase (diglucosyl) (rxn10274_c)
   UDP-glucose + Monoglucosyl-1,2 diisoheptadecanoylglycerol => UDP + Diglucosyl-1,2 diisoheptadecanoylglycerol  (cytosol)

277. isoheptadecanoyl-lipoteichoic acid synthesis (n=24), linked, unsubstituted (rxn10292_c), EC 2.7.8.12
   24 CDPglycerol + Diglucosyl-1,2 diisoheptadecanoylglycerol => 24 CMP + 24 H+ + Isoheptadecanoyllipoteichoic acid (n=24), linked, unsubstituted  (cytosol)

278. isoheptadecanoyl-lipoteichoic acid synthesis (n=24), linked, glucose substituted (rxn10301_c), EC 2.4.1.52
   24 UDP-glucose + Isoheptadecanoyllipoteichoic acid (n=24), linked, unsubstituted <=> 24 UDP + Isoheptadecanoyllipoteichoic acid (n=24), linked, glucose substituted  (cytosol)
   Genes: 1597__SBML_DOTjSBML_DOT__peg_._1401 or 1597__SBML_DOTjSBML_DOT__peg_._1402 or 1597__SBML_DOTjSBML_DOT__peg_._2545 or 1597__SBML_DOTjSBML_DOT__peg_._2546

279. isoheptadecanoyl-lipoteichoic acid synthesis (n=24), unlinked, D-alanine substituted (rxn10319_c)
   24 ATP + 24 D-Alanine + Isoheptadecanoyllipoteichoic acid (n=24), linked, unsubstituted => 24 PPi + 24 AMP + 48 H+ + Isoheptadecanoyllipoteichoic acid (n=24), linked, D-alanine substituted  (cytosol)
   Genes: 1597__SBML_DOTjSBML_DOT__peg_._684

280. isoheptadecanoyl-lipoteichoic acid synthesis (n=24), linked, N-acetylglucosamine substituted (rxn10310_c), EC 2.7.8.-
   24 UDP-N-acetylglucosamine + Isoheptadecanoyllipoteichoic acid (n=24), linked, unsubstituted => 24 UDP + Isoheptadecanoyllipoteichoic acid (n=24), linked, N-acetyl-D-glucosamine  (cytosol)

281. anteisoheptadecanoyl-UDP-glucosyltransferase (monoglucosyl) (rxn10284_c)
   UDP-glucose + 1,2-Dianteisoheptadecanoyl-sn-glycerol => UDP + Monoglucosyl-1,2 dianteisoheptadecanoylglycerol  (cytosol)

282. anteisoheptadecanoyl-UDP-glucosyltransferase (diglucosyl) (rxn10275_c)
   UDP-glucose + Monoglucosyl-1,2 dianteisoheptadecanoylglycerol => UDP + Diglucosyl-1,2 dianteisoheptadecanoylglycerol  (cytosol)

283. anteisoheptadecanoyl-lipoteichoic acid synthesis (n=24), linked, unsubstituted (rxn10293_c), EC 2.7.8.12
   24 CDPglycerol + Diglucosyl-1,2 dianteisoheptadecanoylglycerol => 24 CMP + 24 H+ + Anteisoheptadecanoyllipoteichoic acid (n=24), linked, unsubstituted  (cytosol)

284. anteisoheptadecanoyl-lipoteichoic acid synthesis (n=24), linked, glucose substituted (rxn10302_c), EC 2.4.1.52
   24 UDP-glucose + Anteisoheptadecanoyllipoteichoic acid (n=24), linked, unsubstituted <=> 24 UDP + Anteisoheptadecanoyllipoteichoic acid (n=24), linked, glucose substituted  (cytosol)
   Genes: 1597__SBML_DOTjSBML_DOT__peg_._1401 or 1597__SBML_DOTjSBML_DOT__peg_._1402 or 1597__SBML_DOTjSBML_DOT__peg_._2545 or 1597__SBML_DOTjSBML_DOT__peg_._2546

285. anteisoheptadecanoyl-lipoteichoic acid synthesis (n=24), unlinked, D-alanine substituted (rxn10320_c)
   24 ATP + 24 D-Alanine + Anteisoheptadecanoyllipoteichoic acid (n=24), linked, unsubstituted => 24 PPi + 24 AMP + 48 H+ + Anteisoheptadecanoyllipoteichoic acid (n=24), linked, D-alanine substituted  (cytosol)
   Genes: 1597__SBML_DOTjSBML_DOT__peg_._684

286. anteisoheptadecanoyl-lipoteichoic acid synthesis (n=24), linked, N-acetylglucosamine substituted (rxn10311_c), EC 2.7.8.-
   24 UDP-N-acetylglucosamine + Anteisoheptadecanoyllipoteichoic acid (n=24), linked, unsubstituted => 24 UDP + Anteisoheptadecanoyllipoteichoic acid (n=24), linked, N-acetyl-D-glucosamine  (cytosol)

287. TECA4S (rxn10197_c)
   H2O + 30 UDP-glucose + 30 UDP-N-acetyl-D-galactosamine => 30 UDP + 30 H+ + 30 UMP + tcam  (cytosol)

288. Adenosine 3',5'-bisphosphate 3'-phosphohydrolase (rxn00137_c), EC 3.1.3.7
   H2O + Adenosine 3-5-bisphosphate => Phosphate + AMP  (cytosol)

289. Methyltransferase (rxn11944_c), EC 2.1.1.-
   S-Adenosyl-L-methionine + Tetrahydropteroyltri-L-glutamate => S-Adenosyl-homocysteine + H+ + 5-Methyltetrahydropteroyltri-L-glutamate  (cytosol)
   Genes: 1597__SBML_DOTjSBML_DOT__peg_._890

290. S-adenosylmethione:2-demthylmenaquinone methyltransferase (menaquinone 7) (rxn13661_c)
   S-Adenosyl-homocysteine + H+ + Menaquinone 7 => S-Adenosyl-L-methionine + 2dmmq7  (cytosol)

291. 1,4-dihydroxy-2-naphthoate octaprenyltransferase (rxn05267_c)
   NADH + CO2 + PPi + H+ + 2dmmq7 => NAD + 1-4-Dihydroxy-2-naphthoate + all-trans-Heptaprenyl diphosphate  (cytosol)

292. biotin-carboxyl-carrier-protein:carbon-dioxide ligase (ADP-forming) (rxn06672_c), EC 6.3.4.14
   ATP + H2CO3 + Holo-[carboxylase] <=> ADP + Phosphate + H+ + Carboxybiotin-carboxyl-carrier protein  (cytosol)
   Genes: 1597__SBML_DOTjSBML_DOT__peg_._2284 and 1597__SBML_DOTjSBML_DOT__peg_._2286

293. Acetyl-CoA:carbon-dioxide ligase (ADP-forming) (rxn06673_c), EC 6.4.1.2
   Acetyl-CoA + Carboxybiotin-carboxyl-carrier protein => Malonyl-CoA + Holo-[carboxylase]  (cytosol)
   Genes: 1597__SBML_DOTjSBML_DOT__peg_._2287 and 1597__SBML_DOTjSBML_DOT__peg_._2288

294. glycogen synthase (ADPGlc) (rxn08615_c), EC 2.4.1.21
   ADPglucose + glycogen(n-1) <=> ADP + Glycogen  (cytosol)
   Genes: 1597__SBML_DOTjSBML_DOT__peg_._1816

295. 1,4-alpha-glucan-branching enzyme (rxn05740_c)
   Phosphate + Glycogen <=> Glucose-1-phosphate + glycogen(n-1)  (cytosol)
   Genes: 1597__SBML_DOTjSBML_DOT__peg_._1815